A KEGG organism pathway
Organism: Pseudonocardia sp. DSM 110487 (Prokaryotes > Bacteria > Actinomycetota > Pseudonocardia)
Projected from a reference pathway through KEGG orthologs, so not all of it need apply to this organism.
Only part of this genome's gene assignments is listed here.

## Reaction sequence 1
Step 1: Pimeloyl-[acyl-carrier protein] => 8-Amino-7-oxononanoate. Pimeloyl-[acyl-carrier protein] + L-Alanine <=> 8-Amino-7-oxononanoate + Acyl-carrier protein + CO2 (R10124, EC 2.3.1.47). Catalysed by 8-amino-7-oxononanoate synthase: K1T35_30100.
Step 2: New starting compound: Pimeloyl-CoA => 8-Amino-7-oxononanoate. Pimeloyl-CoA + L-Alanine <=> 8-Amino-7-oxononanoate + CoA + CO2 (R03210, EC 2.3.1.47). Catalysed by 8-amino-7-oxononanoate synthase: K1T35_30100.
Step 3: 8-Amino-7-oxononanoate => 7,8-Diaminononanoate. S-Adenosyl-L-methionine + 8-Amino-7-oxononanoate <=> S-Adenosyl-4-methylthio-2-oxobutanoate + 7,8-Diaminononanoate (R03231, EC 2.6.1.62). Catalysed by adenosylmethionine---8-amino-7-oxononanoate aminotransferase: K1T35_01230.
Step 4: 7,8-Diaminononanoate => Dethiobiotin. ATP + 7,8-Diaminononanoate + CO2 <=> ADP + Orthophosphate + Dethiobiotin (R03182, EC 6.3.3.3). Catalysed by dethiobiotin synthetase: bioD (K1T35_30095).
Step 5: Dethiobiotin => Biotin. Dethiobiotin + Sulfur donor + 2 S-Adenosyl-L-methionine + 2 e- + 2 H+ <=> Biotin + 2 L-Methionine + 2 5'-Deoxyadenosine (R01078, EC 2.8.1.6). Catalysed by biotin synthase: bioB (K1T35_29260), bioB (K1T35_30090).

## Further reactions
- Malonyl-[acp] methyl ester => 3-Ketoglutaryl-[acp] methyl ester. Malonyl-[acp] methyl ester + Malonyl-[acyl-carrier protein] <=> 3-Ketoglutaryl-[acp] methyl ester + CO2 + Acyl-carrier protein (R10115, EC 2.3.1.179). Catalysed by 3-oxoacyl-[acyl-carrier-protein] synthase II: K1T35_31325.
- 3-Ketoglutaryl-[acp] methyl ester => 3-Hydroxyglutaryl-[acp] methyl ester. 3-Ketoglutaryl-[acp] methyl ester + NADPH + H+ <=> 3-Hydroxyglutaryl-[acp] methyl ester + NADP+ (R10116, EC 1.1.1.100). Catalysed by 3-oxoacyl-[acyl-carrier protein] reductase: K1T35_01365, K1T35_04110, K1T35_07970, K1T35_17065, fabG (K1T35_18150), K1T35_20585, K1T35_23160, fabG (K1T35_23430), fabG (K1T35_24955), K1T35_25465, K1T35_26810, K1T35_30845, K1T35_34955, K1T35_40795, K1T35_43695, K1T35_44045, K1T35_45875.
- Glutaryl-[acp] methyl ester => 3-Ketopimeloyl-[acp] methyl ester. Glutaryl-[acp] methyl ester + Malonyl-[acyl-carrier protein] <=> 3-Ketopimeloyl-[acp] methyl ester + CO2 + Acyl-carrier protein (R10119, EC 2.3.1.179). Catalysed by 3-oxoacyl-[acyl-carrier-protein] synthase II: K1T35_31325.
- 3-Ketopimeloyl-[acp] methyl ester => 3-Hydroxypimeloyl-[acp] methyl ester. 3-Ketopimeloyl-[acp] methyl ester + NADPH + H+ <=> 3-Hydroxypimeloyl-[acp] methyl ester + NADP+ (R10120, EC 1.1.1.100). Catalysed by 3-oxoacyl-[acyl-carrier protein] reductase: K1T35_01365, K1T35_04110, K1T35_07970, K1T35_17065, fabG, K1T35_20585, K1T35_23160, K1T35_25465, K1T35_26810, K1T35_30845, K1T35_34955, K1T35_40795, K1T35_43695, K1T35_44045, K1T35_45875.
- 8-Amino-7-(carboxyamino)nonanoate => Dethiobiotin. 8-Amino-7-(carboxyamino)nonanoate + ATP <=> Dethiobiotin + ADP + Orthophosphate (R12934, EC 6.3.3.3). Catalysed by dethiobiotin synthetase: bioD.
- Biotin => Biotinyl-5'-AMP. ATP + Biotin <=> Diphosphate + Biotinyl-5'-AMP (R01074, EC 6.3.4.15). Catalysed by BirA family transcriptional regulator, biotin operon repressor / biotin---[acetyl-CoA-carboxylase] ligase: K1T35_42095.
- Biotinyl-5'-AMP => Holo-[carboxylase]. Biotinyl-5'-AMP + Apo-[carboxylase] <=> AMP + Holo-[carboxylase] (R05145, EC 6.3.4.15). Catalysed by BirA family transcriptional regulator, biotin operon repressor / biotin---[acetyl-CoA-carboxylase] ligase: K1T35_42095.

This pathway is Biotin metabolism - Pseudonocardia sp. DSM 110487.
KEGG pathway psds00780
Class: Metabolism > Metabolism of cofactors and vitamins

## Modules complete in this genome
- Biotin biosynthesis, pimeloyl-ACP/CoA => biotin (M00123)
